Organism: Pseudomonas aeruginosa PAO1
Source: PAMDB

Proteins
Glycerol-3-phosphate acyltransferase (plsB, PA3673); Phosphatidylserine decarboxylase proenzyme (psd, PA4957)

Metabolites
Coenzyme A; Phosphate; Dihydroxyacetone phosphate; L-Serine; Carbon dioxide; Water; NADP; NADPH; Pyrophosphate; Hydrogen Ion; PS(16:0/16:0); PE(16:0/15:0); Cytidine triphosphate; Cytidine monophosphate; PG(16:1(9Z)/16:1(9Z)); Glycerol 3-phosphate; PGP(16:1(9Z)/16:1(9Z)); Stearoyl-CoA; Ethanolamine

Pathway: phospholipid biosynthesis CL(15:0cyclo/15:0cyclo/16:1(9Z)/16:0)